Cardiolipin Biosynthesis CL(14:0/16:0/20:0/20:0) (SMP0008184, PW009042)

Organism: Saccharomyces cerevisiae
Category: Metabolic

Description
The biosynthesis of cardiolipin (CL) begins in the endoplasmic reticulum. Glycerone phosphate interacts with an NADPH resulting in the release of NADP and glycerol 3-phosphate. Glycerol 3-phosphate reacts with glycerol-3-phosphate O-acyltransferase resulting in the release of 1-acyl-sn-glycerol 3-phosphate (lysophosphatidic acid or LysoPA). The resulting compound reacts with an acyl-CoA via lysophosphatidate acyltransferase, resulting in the release of a phosphatidic acid (PA or 1,2-diacyl-sn-glycerol 3-phosphate). Phosphatidic acid is transported to the mitochondrial outer membrane. Once in, it gets transported into the mitochondrial inner membrane. The phosphatidic acid reacts with cytidine triphosphate through a phosphatidate cytidyltransferase resulting in the release of a CDP-diacylglycerol (CDP-DG). The resulting compound reacts with a glycerol 3-phosphate through a CDP-diacylglycerol-glycerol-3-phosphate 3-phosphatidyltransferase resulting in the release of cytidine monophosphate and phosphatidylglycerophosphate (PGP). PGP reacts with phosphatidylglycerophosphatase GEP4 resulting in the release of phosphatidylglycerol (PG). PG reacts with a CDP-DG through a cardiolipin synthase resulting in the release of CL and cytidine monophosphate. Cardiolipin remodelling begins with the removal of an acyl chain to form 1-monolysocardiolipin (1-MLCL) via the lipase Cld1p. This is followed by the enzyme Taz1p transferring an acyl chain from a phospholipid (e.g. phosphatidylcholine) to reform cardiolipin.

Reactions and transport
1. Hydrogen Ion + Glycerone phosphate + NADPH => NADP + Glycerol 3-phosphate
2. (2E)-Hexadecenoyl-CoA + Glycerol 3-phosphate => Coenzyme A + 1-palmitoylglycerol 3-phosphate; catalyst: Glycerol-3-phosphate O-acyltransferase (GPT2, SCT1)
3. Palmityl-CoA + 1-palmitoylglycerol 3-phosphate => Coenzyme A + PA(14:0/16:0); catalyst: oleoyl-CoA: lysophosphatidate acyltransferase (LOA1, ALE1, TGL4, SLC1, TGL5)
4. Transport: PA(14:0/16:0) [Mitochondrial Outer Membrane] => PA(14:0/16:0) [Inner Membrane]; transporter: Ups1/Mdm35p heterodimer (UPS1, MDM35)
5. Transport: PA(14:0/16:0) [Endoplasmic Reticulum] => PA(14:0/16:0) [Mitochondrial Outer Membrane]; transporter: ERMES COMPLEX (MMM1, MDM12, MDM10, MDM34)
6. Cytidine triphosphate + Hydrogen Ion + PA(14:0/16:0) => CDP-DG(14:0/16:0) + Pyrophosphate; catalyst: Phosphatidate cytidylyltransferase (CDS1, TAM41); EC 2.7.7.41
7. CDP-DG(14:0/16:0) + Glycerol 3-phosphate => PGP(14:0/16:0) + Cytidine monophosphate + Hydrogen Ion; catalyst: CDP-diacylglycerol--glycerol-3-phosphate 3-phosphatidyltransferase (PGS1); EC 2.7.8.5
8. PGP(14:0/16:0) + Water => PG(14:0/16:0) + Phosphate; catalyst: Phosphatidylglycerophosphatase GEP4, mitochondrial (GEP4); EC 3.1.3.27
9. CDP-DG(20:0/20:0) + PG(14:0/16:0) => Cytidine monophosphate + CL(14:0/16:0/20:0/20:0) + Hydrogen Ion; catalyst: Cardiolipin synthase (CMP-forming) (CRD1); EC 2.7.8.41
10. CL(14:0/16:0/20:0/20:0) => CL(14:0/16:0/20:0/20:0) (the change is not specified)
11. CL(14:0/16:0/20:0/20:0) => 1-MLCL(0:0/16:0/20:0/20:0); catalyst: lipase Cldp1 (CENPK1137D_3078)
12. 1-MLCL(0:0/16:0/20:0/20:0) => 2-MLCL(16:0/20:0/20:0/0:0)
13. 2-MLCL(16:0/20:0/20:0/0:0) => 2-MLCL(16:0/20:0/20:0/0:0) (the change is not specified)
14. 2-MLCL(16:0/20:0/20:0/0:0) => CL(14:0/16:0/20:0/20:0); catalyst: transacylase Taz1p (CENPK1137D_1833)

Proteins
Glycerol-3-phosphate O-acyltransferase 2 (GPT2, P36148); Glycerol-3-phosphate O-acyltransferase 1 (SCT1, P32784); acyl-CoA:lyso-phospholipid acyltransferase (ALE1, Q08548); Probable 1-acyl-sn-glycerol-3-phosphate acyltransferase (SLC1, P33333); Lipase 4 (TGL4, P36165); Lysophosphatidic acid:oleoyl-CoA acyltransferase 1 (LOA1, Q06508); Lipase 5 (TGL5, Q12043); CDP-diacylglycerol--glycerol-3-phosphate 3-phosphatidyltransferase (PGS1, P25578); Phosphatidate cytidylyltransferase, mitochondrial (TAM41, P53230); Phosphatidylglycerophosphatase GEP4, mitochondrial (GEP4, P38812); Protein UPS1, mitochondrial (UPS1, Q05776); Mitochondrial distribution and morphology protein 34 (MDM34, P53083); Phosphatidate cytidylyltransferase (CDS1, P38221); Mitochondrial distribution and morphology protein 35 (MDM35, O60200); Maintenance of mitochondrial morphology protein 1 (MMM1, P41800); Mitochondrial distribution and morphology protein 10 (MDM10, P18409); Mitochondrial distribution and morphology protein 12 (MDM12, Q92328); Cardiolipin synthase (CMP-forming) (CRD1, Q07560); lipase Cldp1 (CENPK1137D_3078, N1P9W4); transacylase Taz1p (CENPK1137D_1833, N1NWI7)

Metabolites
(2E)-Hexadecenoyl-CoA; 1-MLCL(0:0/16:0/20:0/20:0); 1-palmitoylglycerol 3-phosphate; 2-MLCL(16:0/20:0/20:0/0:0); CDP-DG(14:0/16:0); CDP-DG(20:0/20:0); CL(14:0/16:0/20:0/20:0); Coenzyme A; Cytidine monophosphate; Cytidine triphosphate; Glycerol 3-phosphate; Glycerone phosphate; Hydrogen Ion; NADP; NADPH; PA(14:0/16:0); PG(14:0/16:0); PGP(14:0/16:0); Palmityl-CoA; Phosphate; Pyrophosphate; Water